AGORA2 Shigella flexneri CCH060: Transport, periplasmatic (part 3 of 5)
Organism: Shigella flexneri CCH060
1041 reactions.

409. Glucuronate transport in via proton symport Dihydroxyvoriconazole Glucuronide, periplasmatic (DOH_VCZ_GLCt2pp)
   Dihydroxyvoriconazole Glucuronide [periplasm] + H+ [periplasm] => Dihydroxyvoriconazole Glucuronide [cytosol] + H+ [cytosol]

410. beta-glucuronidase reaction product export Dihydroxyvoriconazole, periplasmatic (DOH_VCZtepp)
   Dihydroxyvoriconazole [cytosol] => Dihydroxyvoriconazole [periplasm]

411. Dihydroxyvoriconazole diffusion extracellular to periplasm (DOH_VCZtex)
   Dihydroxyvoriconazole [extracellular space] <=> Dihydroxyvoriconazole [periplasm]

412. 2-deoxy-D-ribose diffusion extracellular to periplasm (DRIBtex)
   2-deoxy-D-ribose [extracellular space] <=> 2-deoxy-D-ribose [periplasm]

413. Deoxyribose transport via ABC system, periplasmatic (DRIBabcpp)
   ATP [cytosol] + 2-deoxy-D-ribose [periplasm] + H2O [cytosol] => ADP [cytosol] + 2-deoxy-D-ribose [cytosol] + H+ [cytosol] + phosphate [cytosol]

414. Deoxyuridine diffusion extracellular to periplasm (DURItex)
   Deoxyuridine [extracellular space] <=> Deoxyuridine [periplasm]

415. deoxyuridine transport in via proton symport, periplasmatic (DURIt2pp)
   Deoxyuridine [periplasm] + H+ [periplasm] => Deoxyuridine [cytosol] + H+ [cytosol]

416. Dextrorphan O-Glucuronide diffusion extracellular to periplasm (DXO_GLCtex)
   Dextrorphan O-Glucuronide [extracellular space] <=> Dextrorphan O-Glucuronide [periplasm]

417. Glucuronate transport in via proton symport Dextrorphan O-Glucuronide, periplasmatic (DXO_GLCt2pp)
   Dextrorphan O-Glucuronide [periplasm] + H+ [periplasm] => Dextrorphan O-Glucuronide [cytosol] + H+ [cytosol]

418. beta-glucuronidase reaction product export Dextrorphan, periplasmatic (DXOtepp)
   Dextrorphan [cytosol] => Dextrorphan [periplasm]

419. Dextrorphan diffusion extracellular to periplasm (DXOtex)
   Dextrorphan [extracellular space] <=> Dextrorphan [periplasm]

420. Efavirenz Glucuronide diffusion extracellular to periplasm (EFV_GLCtex)
   Efavirenz Glucuronide [extracellular space] <=> Efavirenz Glucuronide [periplasm]

421. Glucuronate transport in via proton symport Efavirenz Glucuronide, periplasmatic (EFV_GLCt2pp)
   Efavirenz Glucuronide [periplasm] + H+ [periplasm] => Efavirenz Glucuronide [cytosol] + H+ [cytosol]

422. beta-glucuronidase reaction product export Efavirenz, periplasmatic (EFVtepp)
   Efavirenz [cytosol] => Efavirenz [periplasm]

423. Efavirenz diffusion extracellular to periplasm (EFVtex)
   Efavirenz [extracellular space] <=> Efavirenz [periplasm]

424. Eltrombopag Glucuronide (M2) diffusion extracellular to periplasm (ELTR_GLCtex)
   Eltrombopag Glucuronide (M2) [extracellular space] <=> Eltrombopag Glucuronide (M2) [periplasm]

425. Glucuronate transport in via proton symport Eltrombopag Glucuronide (M2), periplasmatic (ELTR_GLCt2pp)
   Eltrombopag Glucuronide (M2) [periplasm] + H+ [periplasm] => Eltrombopag Glucuronide (M2) [cytosol] + H+ [cytosol]

426. Eltrombopag M3 (Glucuronide Conjugate) diffusion extracellular to periplasm (ELTR_M3tex)
   Eltrombopag M3 (Glucuronide Conjugate) [extracellular space] <=> Eltrombopag M3 (Glucuronide Conjugate) [periplasm]

427. Glucuronate transport in via proton symport Eltrombopag M3 (Glucuronide Conjugate), periplasmatic (ELTR_M3t2pp)
   Eltrombopag M3 (Glucuronide Conjugate) [periplasm] + H+ [periplasm] => Eltrombopag M3 (Glucuronide Conjugate) [cytosol] + H+ [cytosol]

428. Eltrombopag M4 (Glucuronide Conjugate) diffusion extracellular to periplasm (ELTR_M4tex)
   Eltrombopag M4 (Glucuronide Conjugate) [extracellular space] <=> Eltrombopag M4 (Glucuronide Conjugate) [periplasm]

429. Glucuronate transport in via proton symport Eltrombopag M4 (Glucuronide Conjugate), periplasmatic (ELTR_M4t2pp)
   Eltrombopag M4 (Glucuronide Conjugate) [periplasm] + H+ [periplasm] => Eltrombopag M4 (Glucuronide Conjugate) [cytosol] + H+ [cytosol]

430. beta-glucuronidase reaction product export Eltrombopag, periplasmatic (ELTRtepp)
   Eltrombopag [cytosol] => Eltrombopag [periplasm]

431. Eltrombopag diffusion extracellular to periplasm (ELTRtex)
   Eltrombopag [extracellular space] <=> Eltrombopag [periplasm]

432. 17beta-estradiol 3-glucosiduronic acid diffusion extracellular to periplasm (ESTRADIOLGLCtex)
   17beta-estradiol 3-glucosiduronic acid [extracellular space] <=> 17beta-estradiol 3-glucosiduronic acid [periplasm]

433. Glucuronate transport in via proton symport estradiol-17-glucuronide, periplasmatic (ESTRADIOLGLCt2ipp)
   17beta-estradiol 3-glucosiduronic acid [periplasm] + H+ [periplasm] => 17beta-estradiol 3-glucosiduronic acid [cytosol] + H+ [cytosol]

434. beta-glucuronidase reaction product export estradiol, periplasmatic (ESTRADIOLtepp)
   Estradiol c [cytosol] => Estradiol c [periplasm]

435. estradiol diffusion extracellular to periplasm (ESTRADIOLtex)
   Estradiol c [extracellular space] <=> Estradiol c [periplasm]

436. 16-Glucuronide-estriol diffusion extracellular to periplasm (ESTRIOLGLCtex)
   16-Glucuronide-estriol [extracellular space] <=> 16-Glucuronide-estriol [periplasm]

437. Glucuronate transport in via proton symport estriol-16-glucuronide, periplasmatic (ESTRIOLGLCt2pp)
   16-Glucuronide-estriol [periplasm] + H+ [periplasm] => 16-Glucuronide-estriol [cytosol] + H+ [cytosol]

438. beta-glucuronidase reaction product export estriol, periplasmatic (ESTRIOLtepp)
   Estriol c [cytosol] => Estriol c [periplasm]

439. estriol diffusion extracellular to periplasm (ESTRIOLtex)
   Estriol c [extracellular space] <=> Estriol c [periplasm]

440. estrone 3-glucosiduronic acid diffusion extracellular to periplasm (ESTRONEGLCtex)
   estrone 3-glucosiduronic acid [extracellular space] <=> estrone 3-glucosiduronic acid [periplasm]

441. Glucuronate transport in via proton symport Estrone-3-glucuronide, periplasmatic (ESTRONEGLCt2pp)
   estrone 3-glucosiduronic acid [periplasm] + H+ [periplasm] => estrone 3-glucosiduronic acid [cytosol] + H+ [cytosol]

442. estrone diffusion extracellular to periplasm (ESTRONEtex)
   Estrone cytosol [extracellular space] <=> Estrone cytosol [periplasm]

443. beta-glucuronidase reaction product export estrone, periplasmatic (ESTRONEtpp)
   Estrone cytosol [cytosol] => Estrone cytosol [periplasm]

444. ethanesulfonate diffusion extracellular to periplasm (ETHSO3tex)
   ethanesulfonate [extracellular space] <=> ethanesulfonate [periplasm]

445. ethanesulfonate transport via ABC system, periplasmatic (ETHSO3abcpp)
   ATP [cytosol] + ethanesulfonate [periplasm] + H2O [cytosol] => ADP [cytosol] + ethanesulfonate [cytosol] + H+ [cytosol] + phosphate [cytosol]

446. ethanol diffusion extracellular to periplasm (ETOHtex)
   Ethanol [extracellular space] <=> Ethanol [periplasm]

447. ethanol reversible transport via proton symport, periplasmatic (ETOHt2rpp)
   Ethanol [periplasm] + H+ [periplasm] <=> Ethanol [cytosol] + H+ [cytosol]

448. Ezetimibe Glucuronide diffusion extracellular to periplasm (EZTMB_GLCtex)
   Ezetimibe Glucuronide [extracellular space] <=> Ezetimibe Glucuronide [periplasm]

449. Glucuronate transport in via proton symport Ezetimibe Glucuronide, periplasmatic (EZTMB_GLCt2pp)
   Ezetimibe Glucuronide [periplasm] + H+ [periplasm] => Ezetimibe Glucuronide [cytosol] + H+ [cytosol]

450. beta-glucuronidase reaction product export Ezetimibe, periplasmatic (EZTMBtepp)
   Ezetimibe [cytosol] => Ezetimibe [periplasm]

451. Ezetimibe diffusion extracellular to periplasm (EZTMBtex)
   Ezetimibe [extracellular space] <=> Ezetimibe [periplasm]

452. Fe2+ diffusion extracellular to periplasm (FE2tex)
   Fe2+ [extracellular space] <=> Fe2+ [periplasm]

453. iron (II) transport via ABC system, periplasmatic (FE2abcpp)
   ATP [cytosol] + Fe2+ [periplasm] + H2O [cytosol] => ADP [cytosol] + Fe2+ [cytosol] + H+ [cytosol] + phosphate [cytosol]

454. Fe3+ diffusion extracellular to periplasm (FE3tex)
   Fe3+ [extracellular space] <=> Fe3+ [periplasm]

455. iron (III) transport via ABC system, periplasmatic (FE3abcpp), EC 3.6.3.30
   ATP [cytosol] + Fe3+ [periplasm] + H2O [cytosol] => ADP [cytosol] + Fe3+ [cytosol] + H+ [cytosol] + phosphate [cytosol]

456. iron III transport, periplasmatic (FE3t4pp)
   Fe3+ [periplasm] => Fe3+ [cytosol]

457. Ferrichrome diffusion extracellular to periplasm (FECRMtex)
   Ferrichrome [extracellular space] <=> Ferrichrome [periplasm]

458. Ferrichrome transport via ABC module, periplasmatic (FECRMabcpp), EC 3.6.3.34
   ATP [cytosol] + Ferrichrome [periplasm] + H2O [cytosol] => ADP [cytosol] + Ferrichrome [cytosol] + H+ [cytosol] + phosphate [cytosol]

459. Formate diffusion extracellular to periplasm (FORtex)
   Formate [extracellular space] <=> Formate [periplasm]

460. formate transport in via proton symport, periplasmatic (FORt2rpp)
   Formate [periplasm] + H+ [periplasm] <=> Formate [cytosol] + H+ [cytosol]

461. D-Fructose diffusion extracellular to periplasm (FRUtex)
   D-Fructose [extracellular space] <=> D-Fructose [periplasm]

462. D-fructose transport via PEP:Pyr PTS, periplasmatic (FRUptspp)
   D-Fructose [periplasm] + Phosphoenolpyruvate [cytosol] => D-Fructose 1-phosphate [cytosol] + Pyruvate [cytosol]

463. L-Fucose 1-phosphate diffusion extracellular to periplasm (FUC1P_Ltex)
   L-Fucose 1-phosphate [extracellular space] <=> L-Fucose 1-phosphate [periplasm]

464. Fucose 1-phosphate transport via phosphate antiport, periplasmatic (F1PPtpp)
   L-Fucose 1-phosphate [periplasm] + 2 phosphate [cytosol] <=> L-Fucose 1-phosphate [cytosol] + 2 phosphate [periplasm]

465. Fumarate diffusion extracellular to periplasm (FUMtex)
   Fumarate [extracellular space] <=> Fumarate [periplasm]

466. Fumarate transport via proton symport (2 H), periplasmatic (FUMt2_2pp)
   Fumarate [periplasm] + 2 H+ [periplasm] => Fumarate [cytosol] + 2 H+ [cytosol]

467. Fumarate transport via diffusion, periplasmatic (FUMtpp)
   Fumarate [cytosol] <=> Fumarate [periplasm]

468. fluvstatin-glucuronide diffusion extracellular to periplasm (FVSGLUCtex)
   fluvstatin-glucuronide [extracellular space] <=> fluvstatin-glucuronide [periplasm]

469. Glucuronate transport in via proton symport fluvstatin-glucuronide, periplasmatic (FVSGLUCt2pp)
   fluvstatin-glucuronide [periplasm] + H+ [periplasm] => fluvstatin-glucuronide [cytosol] + H+ [cytosol]

470. des-isopropyl-dihydro-fluvastatin-tetranor-glucuronide diffusion extracellular to periplasm (FVSTETGLUtex)
   des-isopropyl-dihydro-fluvastatin-tetranor-glucuronide [extracellular space] <=> des-isopropyl-dihydro-fluvastatin-tetranor-glucuronide [periplasm]

471. Glucuronate transport in via proton symport des-isopropyl-dihydro-fluvastatin-tetranor-glucuronide, periplasmatic (FVSTETGLUt2pp)
   des-isopropyl-dihydro-fluvastatin-tetranor-glucuronide [periplasm] + H+ [periplasm] => des-isopropyl-dihydro-fluvastatin-tetranor-glucuronide [cytosol] + H+ [cytosol]

472. beta-glucuronidase reaction product export des-isopropyl-dihydro-fluvastatin-tetranor, periplasmatic (FVSTETtepp)
   des-isopropyl-dihydro-fluvastatin-tetranor [cytosol] => des-isopropyl-dihydro-fluvastatin-tetranor [periplasm]

473. des-isopropyl-dihydro-fluvastatin-tetranor diffusion extracellular to periplasm (FVSTETtex)
   des-isopropyl-dihydro-fluvastatin-tetranor [extracellular space] <=> des-isopropyl-dihydro-fluvastatin-tetranor [periplasm]

474. beta-glucuronidase reaction product export fluvastatin, periplasmatic (FVStepp)
   fluvastatin [cytosol] => fluvastatin [periplasm]

475. fluvastatin diffusion extracellular to periplasm (FVStex)
   fluvastatin [extracellular space] <=> fluvastatin [periplasm]

476. D-Glucose 6-phosphate diffusion extracellular to periplasm (G6Ptex)
   D-Glucose 6-phosphate [extracellular space] <=> D-Glucose 6-phosphate [periplasm]

477. Glucose-6-phosphate transport via phosphate antiport, periplasmatic (G6Pt6_2pp)
   D-Glucose 6-phosphate [periplasm] + 2 phosphate [cytosol] => D-Glucose 6-phosphate [cytosol] + 2 phosphate [periplasm]

478. D-Galactarate diffusion extracellular to periplasm (GALCT_Dtex)
   D-Galactarate [extracellular space] <=> D-Galactarate [periplasm]

479. galactarate transport in via proton symport, periplasmatic (GALACtpp)
   D-Galactarate [periplasm] + H+ [periplasm] <=> D-Galactarate [cytosol] + H+ [cytosol]

480. galactitol diffusion extracellular to periplasm (GALTtex)
   galactitol [extracellular space] <=> galactitol [periplasm]

481. Galactitol transport via PEP:Pyr PTS, periplasmatic (GALTptspp)
   galactitol [periplasm] + Phosphoenolpyruvate [cytosol] => Galactitol 1-phosphate [cytosol] + Pyruvate [cytosol]

482. galacturonate transport in via proton symport, periplasmatic (GALURt2rpp)
   D-Galacturonate [cytosol] + H+ [cytosol] <=> D-Galacturonate [periplasm] + H+ [periplasm]

483. D-Galacturonate diffusion extracellular to periplasm (GALURtex)
   D-Galacturonate [extracellular space] <=> D-Galacturonate [periplasm]

484. D-Galactose diffusion extracellular to periplasm (GALtex)
   D-Galactose [extracellular space] <=> D-Galactose [periplasm]

485. D-galactose transport via ABC system, periplasmatic (GALabcpp), EC 3.6.3.17
   ATP [cytosol] + D-Galactose [periplasm] + H2O [cytosol] => ADP [cytosol] + D-Galactose [cytosol] + H+ [cytosol] + phosphate [cytosol]

486. D-Galactose Transport via Proton Symport, periplasmatic (GALt2_2pp)
   D-Galactose [periplasm] + 2 H+ [periplasm] <=> D-Galactose [cytosol] + 2 H+ [cytosol]

487. D-Glucosamine diffusion extracellular to periplasm (GAMtex)
   D-Glucosamine [extracellular space] <=> D-Glucosamine [periplasm]

488. D-glucosamine transport via PEP:Pyr PTS, periplasmatic (GAMptspp)
   D-Glucosamine [periplasm] + Phosphoenolpyruvate [cytosol] => D-Glucosamine 6-phosphate [cytosol] + Pyruvate [cytosol]

489. glycolaldehyde diffusion extracellular to periplasm (GCALDtex)
   glycolaldehyde [extracellular space] <=> glycolaldehyde [periplasm]

490. Glycoaldehydye reversible transport, periplasmatic (GCALDtpp)
   glycolaldehyde [periplasm] <=> glycolaldehyde [cytosol]

491. glucuronide-conjugate of 3-methoxy-acetaminophen diffusion extracellular to periplasm (GLC3MEACPtex)
   glucuronide-conjugate of 3-methoxy-acetaminophen [extracellular space] <=> glucuronide-conjugate of 3-methoxy-acetaminophen [periplasm]

492. Glucuronate transport in via proton symport glucuronide-conjugate of 3-methoxy-acetaminophen, periplasmatic (GLC3MEACPt2pp)
   glucuronide-conjugate of 3-methoxy-acetaminophen [periplasm] + H+ [periplasm] => glucuronide-conjugate of 3-methoxy-acetaminophen [cytosol] + H+ [cytosol]

493. D-gluconate diffusion extracellular to periplasm (GLCNtex)
   D-gluconate [extracellular space] <=> D-gluconate [periplasm]

494. D-gluconate transport via proton symport, reversible, periplasmatic (GLCNt2rpp)
   D-gluconate [periplasm] + H+ [periplasm] <=> D-gluconate [cytosol] + H+ [cytosol]

495. D-glucarate(2-) diffusion extracellular to periplasm (GLCRtex)
   D-glucarate(2-) [extracellular space] <=> D-glucarate(2-) [periplasm]

496. glucarate transport in via proton symport, periplasmatic (GLCRt2pp)
   D-glucarate(2-) [periplasm] + H+ [periplasm] <=> D-glucarate(2-) [cytosol] + H+ [cytosol]

497. D-glucuronate diffusion extracellular to periplasm (GLCURtex)
   D-glucuronate [extracellular space] <=> D-glucuronate [periplasm]

498. glucuronate transport in via proton symport, periplasmatic (GLCURt2rpp)
   D-glucuronate [periplasm] + H+ [periplasm] <=> D-glucuronate [cytosol] + H+ [cytosol]

499. D-glucose diffusion extracellular to periplasm (GLC_Dtex)
   D-glucose [extracellular space] <=> D-glucose [periplasm]

500. D-glucose transport via PEP:Pyr PTS, periplasmatic (GLCptspp)
   D-glucose [periplasm] + Phosphoenolpyruvate [cytosol] => D-Glucose 6-phosphate [cytosol] + Pyruvate [cytosol]

501. L-glutamine diffusion extracellular to periplasm (GLN_Ltex)
   L-glutamine [extracellular space] <=> L-glutamine [periplasm]

502. L-glutamine transport via ABC system, periplasmatic (GLNabcpp), EC 3.6.3.21
   ATP [cytosol] + L-glutamine [periplasm] + H2O [cytosol] => ADP [cytosol] + L-glutamine [cytosol] + H+ [cytosol] + phosphate [cytosol]

503. Galantamine Glucuronide diffusion extracellular to periplasm (GLTMN_GLCtex)
   Galantamine Glucuronide [extracellular space] <=> Galantamine Glucuronide [periplasm]

504. Glucuronate transport in via proton symport Galantamine Glucuronide, periplasmatic (GLTMN_GLCt2pp)
   Galantamine Glucuronide [periplasm] + H+ [periplasm] => Galantamine Glucuronide [cytosol] + H+ [cytosol]

505. beta-glucuronidase reaction product export Galantamine, periplasmatic (GLTMNtepp)
   Galantamine [cytosol] => Galantamine [periplasm]

506. Galantamine diffusion extracellular to periplasm (GLTMNtex)
   Galantamine [extracellular space] <=> Galantamine [periplasm]

507. L-glutamate diffusion extracellular to periplasm (GLU_Ltex)
   L-glutamate [extracellular space] <=> L-glutamate [periplasm]

508. L-glutamate transport via ABC system, periplasmatic (GLUabcpp), EC 3.6.3.21
   ATP [cytosol] + L-glutamate [periplasm] + H2O [cytosol] => ADP [cytosol] + L-glutamate [cytosol] + H+ [cytosol] + phosphate [cytosol]

509. L-glutamate transport in via proton symport, periplasmatic (GLUt2pp)
   L-glutamate [periplasm] + H+ [periplasm] => L-glutamate [cytosol] + H+ [cytosol]

510. Major Facilitator (Mfs) Tcdb:2.A.18.6.3, periplasmatic (r1144pp)
   L-glutamate [periplasm] + Sodium [periplasm] => L-glutamate [cytosol] + Sodium [cytosol]

511. Glycyl-L-asparagine diffusion extracellular to periplasm (GLYASNtex)
   Glycyl-L-asparagine [extracellular space] <=> Glycyl-L-asparagine [periplasm]

512. Glycyl-L-asparagine transport via ABC system, periplasmatic (GLYASNabcpp)
   ATP [cytosol] + Glycyl-L-asparagine [periplasm] + H2O [cytosol] => ADP [cytosol] + Glycyl-L-asparagine [cytosol] + H+ [cytosol] + phosphate [cytosol]

513. Glycyl-L-aspartate diffusion extracellular to periplasm (GLYASPtex)
   Glycyl-L-aspartate [extracellular space] <=> Glycyl-L-aspartate [periplasm]

514. Glycyl-L-aspartate transport via ABC system, periplasmatic (GLYASPabcpp)
   ATP [cytosol] + Glycyl-L-aspartate [periplasm] + H2O [cytosol] => ADP [cytosol] + Glycyl-L-aspartate [cytosol] + H+ [cytosol] + phosphate [cytosol]

515. glycine betaine diffusion extracellular to periplasm (GLYBtex)
   glycine betaine [extracellular space] <=> glycine betaine [periplasm]

516. Glycine betaine transport via ABC system, periplasmatic (GLYBabcpp)
   ATP [cytosol] + glycine betaine [periplasm] + H2O [cytosol] => ADP [cytosol] + glycine betaine [cytosol] + H+ [cytosol] + phosphate [cytosol]

517. Glycerol 3-phosphate diffusion extracellular to periplasm (GLYC3Ptex)
   Glycerol 3-phosphate [extracellular space] <=> Glycerol 3-phosphate [periplasm]

518. sn-Glycerol 3-phosphate transport via ABC system, periplasmatic (GLYC3Pabcpp), EC 3.6.3.20
   ATP [cytosol] + Glycerol 3-phosphate [periplasm] + H2O [cytosol] => ADP [cytosol] + Glycerol 3-phosphate [cytosol] + H+ [cytosol] + phosphate [cytosol]

519. glycerol-3-phosphate transport in via proton symport irreversible, periplasmatic (GLYC3Ptipp)
   Glycerol 3-phosphate [periplasm] + H+ [periplasm] => Glycerol 3-phosphate [cytosol] + H+ [cytosol]

520. Gly-Cys diffusion extracellular to periplasm (GLYCYStex)
   Gly-Cys [extracellular space] <=> Gly-Cys [periplasm]

521. Gly-Cys ABC transporter, periplasmatic (GLYCYSabcpp)
   ATP [cytosol] + Gly-Cys [periplasm] + H2O [cytosol] => ADP [cytosol] + Gly-Cys [cytosol] + H+ [cytosol] + phosphate [cytosol]

522. Glycerol diffusion extracellular to periplasm (GLYCtex)
   Glycerol [extracellular space] <=> Glycerol [periplasm]

523. Glycerol Transport via Channel, periplasmatic (GLYCtpp)
   Glycerol [cytosol] <=> Glycerol [periplasm]

524. Glycyl-L-glutamine diffusion extracellular to periplasm (GLYGLNtex)
   Glycyl-L-glutamine [extracellular space] <=> Glycyl-L-glutamine [periplasm]

525. Glycyl-L-glutamine transport via ABC system, periplasmatic (GLYGLNabcpp)
   ATP [cytosol] + Glycyl-L-glutamine [periplasm] + H2O [cytosol] => ADP [cytosol] + Glycyl-L-glutamine [cytosol] + H+ [cytosol] + phosphate [cytosol]

526. Glycyl-L-glutamate diffusion extracellular to periplasm (GLYGLUtex)
   Glycyl-L-glutamate [extracellular space] <=> Glycyl-L-glutamate [periplasm]

527. Glycyl-L-glutamate transport via ABC system, periplasmatic (GLYGLUabcpp)
   ATP [cytosol] + Glycyl-L-glutamate [periplasm] + H2O [cytosol] => ADP [cytosol] + Glycyl-L-glutamate [cytosol] + H+ [cytosol] + phosphate [cytosol]

528. Glycylleucine diffusion extracellular to periplasm (GLYLEUtex)
   Glycylleucine [extracellular space] <=> Glycylleucine [periplasm]

529. Transport of Glycylleucine by the Apical Pept1 Amino Acid Transporters, periplasmatic (GLYLEUPEPT1tcpp)
   Glycylleucine [periplasm] + H+ [periplasm] => Glycylleucine [cytosol] + H+ [cytosol]

530. Glycyl-L-methionine diffusion extracellular to periplasm (GLYMETtex)
   Glycyl-L-methionine [extracellular space] <=> Glycyl-L-methionine [periplasm]

531. Glycyl-L-methionine transport via ABC system, periplasmatic (GLYMETabcpp)
   ATP [cytosol] + Glycyl-L-methionine [periplasm] + H2O [cytosol] => ADP [cytosol] + Glycyl-L-methionine [cytosol] + H+ [cytosol] + phosphate [cytosol]

532. Glycylphenylalanine diffusion extracellular to periplasm (GLYPHEtex)
   Glycylphenylalanine [extracellular space] <=> Glycylphenylalanine [periplasm]

533. Glycyl-L-phenylalanine transport via ABC system, periplasmatic (GLYPHEabcpp)
   ATP [cytosol] + Glycylphenylalanine [periplasm] + H2O [cytosol] => ADP [cytosol] + Glycylphenylalanine [cytosol] + H+ [cytosol] + phosphate [cytosol]

534. Glycylproline diffusion extracellular to periplasm (GLYPROtex)
   Glycylproline [extracellular space] <=> Glycylproline [periplasm]

535. Glycyl-L-proline transport via ABC system, periplasmatic (GLYPROabcpp)
   ATP [cytosol] + Glycylproline [periplasm] + H2O [cytosol] => ADP [cytosol] + Glycylproline [cytosol] + H+ [cytosol] + phosphate [cytosol]

536. Glycyl-L-tyrosine diffusion extracellular to periplasm (GLYTYRtex)
   Glycyl-L-tyrosine [extracellular space] <=> Glycyl-L-tyrosine [periplasm]

537. Glycyl-L-tyrosine transport via ABC system, periplasmatic (GLYTYRabcpp)
   ATP [cytosol] + Glycyl-L-tyrosine [periplasm] + H2O [cytosol] => ADP [cytosol] + Glycyl-L-tyrosine [cytosol] + H+ [cytosol] + phosphate [cytosol]

538. Glycine diffusion extracellular to periplasm (GLYtex)
   Glycine [extracellular space] <=> Glycine [periplasm]

539. Glycine Reversible Transport via Proton Symport, periplasmatic (GLYt2rpp)
   Glycine [periplasm] + H+ [periplasm] <=> Glycine [cytosol] + H+ [cytosol]

540. Gemfibrozil 1-O-Beta-Glucuronide diffusion extracellular to periplasm (GMFL_GLCtex)
   Gemfibrozil 1-O-Beta-Glucuronide [extracellular space] <=> Gemfibrozil 1-O-Beta-Glucuronide [periplasm]

541. Glucuronate transport in via proton symport Gemfibrozil 1-O-Beta-Glucuronide, periplasmatic (GMFL_GLCt2pp)
   Gemfibrozil 1-O-Beta-Glucuronide [periplasm] + H+ [periplasm] => Gemfibrozil 1-O-Beta-Glucuronide [cytosol] + H+ [cytosol]

542. M3 Glucuronide diffusion extracellular to periplasm (GMFL_MIII_GLCtex)
   M3 Glucuronide [extracellular space] <=> M3 Glucuronide [periplasm]

543. Glucuronate transport in via proton symport M3 Glucuronide, periplasmatic (GMFL_MIII_GLCt2pp)
   M3 Glucuronide [periplasm] + H+ [periplasm] => M3 Glucuronide [cytosol] + H+ [cytosol]

544. beta-glucuronidase reaction product export Gemfibrozil M3 (Benzoic Acid Metabolite), periplasmatic (GMFL_MIIItepp)
   Gemfibrozil M3 (Benzoic Acid Metabolite) [cytosol] => Gemfibrozil M3 (Benzoic Acid Metabolite) [periplasm]

545. Gemfibrozil M3 (Benzoic Acid Metabolite) diffusion extracellular to periplasm (GMFL_MIIItex)
   Gemfibrozil M3 (Benzoic Acid Metabolite) [extracellular space] <=> Gemfibrozil M3 (Benzoic Acid Metabolite) [periplasm]

546. M2 Glucuronide diffusion extracellular to periplasm (GMFL_MII_GLCtex)
   M2 Glucuronide [extracellular space] <=> M2 Glucuronide [periplasm]

547. Glucuronate transport in via proton symport M2 Glucuronide, periplasmatic (GMFL_MII_GLCt2pp)
   M2 Glucuronide [periplasm] + H+ [periplasm] => M2 Glucuronide [cytosol] + H+ [cytosol]

548. beta-glucuronidase reaction product export Gemfibrozil M2 (Benzyl Alcohol Metabolite), periplasmatic (GMFL_MIItepp)
   Gemfibrozil M2 (Benzyl Alcohol Metabolite) [cytosol] => Gemfibrozil M2 (Benzyl Alcohol Metabolite) [periplasm]

549. Gemfibrozil M2 (Benzyl Alcohol Metabolite) diffusion extracellular to periplasm (GMFL_MIItex)
   Gemfibrozil M2 (Benzyl Alcohol Metabolite) [extracellular space] <=> Gemfibrozil M2 (Benzyl Alcohol Metabolite) [periplasm]

550. M1 Glucuronide diffusion extracellular to periplasm (GMFL_MI_GLCtex)
   M1 Glucuronide [extracellular space] <=> M1 Glucuronide [periplasm]

551. Glucuronate transport in via proton symport M1 Glucuronide, periplasmatic (GMFL_MI_GLCt2pp)
   M1 Glucuronide [periplasm] + H+ [periplasm] => M1 Glucuronide [cytosol] + H+ [cytosol]

552. beta-glucuronidase reaction product export Gemfibrozil M1 (4-Ring Hydroxylated Metabolite), periplasmatic (GMFL_MItepp)
   Gemfibrozil M1 (4-Ring Hydroxylated Metabolite) [cytosol] => Gemfibrozil M1 (4-Ring Hydroxylated Metabolite) [periplasm]

553. Gemfibrozil M1 (4-Ring Hydroxylated Metabolite) diffusion extracellular to periplasm (GMFL_MItex)
   Gemfibrozil M1 (4-Ring Hydroxylated Metabolite) [extracellular space] <=> Gemfibrozil M1 (4-Ring Hydroxylated Metabolite) [periplasm]

554. beta-glucuronidase reaction product export Gemfibrozil, periplasmatic (GMFLtepp)
   Gemfibrozil [cytosol] => Gemfibrozil [periplasm]

555. Gemfibrozil diffusion extracellular to periplasm (GMFLtex)
   Gemfibrozil [extracellular space] <=> Gemfibrozil [periplasm]

556. Guanosine diffusion extracellular to periplasm (GSNtex)
   Guanosine [extracellular space] <=> Guanosine [periplasm]

557. Guanosine Transport in via Proton Symport Reversible, periplasmatic (GSNt2rpp)
   Guanosine [periplasm] + H+ [periplasm] <=> Guanosine [cytosol] + H+ [cytosol]

558. glucuronide-thiomethyl-acetaminophen conjugate diffusion extracellular to periplasm (GTACMPtex)
   glucuronide-thiomethyl-acetaminophen conjugate [extracellular space] <=> glucuronide-thiomethyl-acetaminophen conjugate [periplasm]

559. Glucuronate transport in via proton symport glucuronide-thiomethyl-acetaminophen conjugate, periplasmatic (GTACMPt2pp)
   glucuronide-thiomethyl-acetaminophen conjugate [periplasm] + H+ [periplasm] => glucuronide-thiomethyl-acetaminophen conjugate [cytosol] + H+ [cytosol]

560. Water diffusion extracellular to periplasm (H2Otex)
   H2O [extracellular space] <=> H2O [periplasm]

561. H2O Transport via Diffusion, periplasmatic (H2Otpp)
   H2O [periplasm] <=> H2O [cytosol]

562. Hexadecanoate (n-C16:0) diffusion extracellular to periplasm (HDCAtex)
   Hexadecanoate (n-C16:0) [extracellular space] <=> Hexadecanoate (n-C16:0) [periplasm]

563. Hexadecanoate transport via proton symport, periplasmatic (HDCAt2pp)
   H+ [periplasm] + Hexadecanoate (n-C16:0) [periplasm] => H+ [cytosol] + Hexadecanoate (n-C16:0) [cytosol]

564. hexanesulfonate diffusion extracellular to periplasm (HEXStex)
   hexanesulfonate [extracellular space] <=> hexanesulfonate [periplasm]

565. hexanesulfonate transport via ABC system, periplasmatic (HEXSabcpp)
   ATP [cytosol] + H2O [cytosol] + hexanesulfonate [periplasm] => ADP [cytosol] + H+ [cytosol] + hexanesulfonate [cytosol] + phosphate [cytosol]

566. Mercury (Hg+2) ABC transporter, periplasmatic (HG2abcpp)
   ATP [cytosol] + H2O [cytosol] + Hg2+ [cytosol] => ADP [cytosol] + H+ [cytosol] + Hg2+ [periplasm] + phosphate [cytosol]

567. Hg2+ diffusion extracellular to periplasm (HG2tex)
   Hg2+ [extracellular space] <=> Hg2+ [periplasm]

568. L-histidine diffusion extracellular to periplasm (HIS_Ltex)
   L-histidine [extracellular space] <=> L-histidine [periplasm]

569. Transport of L-Histidine by Y+ Transporter, periplasmatic (HISCAT1pp)
   L-histidine [cytosol] <=> L-histidine [periplasm]

570. L-histidine transport via ABC system, periplasmatic (HISabcpp), EC 3.6.3.21
   ATP [cytosol] + H2O [cytosol] + L-histidine [periplasm] => ADP [cytosol] + H+ [cytosol] + L-histidine [cytosol] + phosphate [cytosol]

571. Hesperetin 3,7-Diglucuronide diffusion extracellular to periplasm (HST_37_DIGLCtex)
   Hesperetin 3,7-Diglucuronide [extracellular space] <=> Hesperetin 3,7-Diglucuronide [periplasm]

572. Glucuronate transport in via proton symport Hesperetin 3 7-Diglucuronide, periplasmatic (HST_37_DIGLCt2pp)
   H+ [periplasm] + Hesperetin 3,7-Diglucuronide [periplasm] => H+ [cytosol] + Hesperetin 3,7-Diglucuronide [cytosol]

573. Hesperetin 3-O-Glucuronide 7-Sulfate diffusion extracellular to periplasm (HST_3GLC_7Stex)
   Hesperetin 3-O-Glucuronide 7-Sulfate [extracellular space] <=> Hesperetin 3-O-Glucuronide 7-Sulfate [periplasm]

574. Glucuronate transport in via proton symport Hesperetin 3-O-Glucuronide 7-Sulfate, periplasmatic (HST_3GLC_7St2pp)
   H+ [periplasm] + Hesperetin 3-O-Glucuronide 7-Sulfate [periplasm] => H+ [cytosol] + Hesperetin 3-O-Glucuronide 7-Sulfate [cytosol]

575. Hesperetin 3-O-Glucuronide (Aglycone Of Hesperidin) diffusion extracellular to periplasm (HST_3_GLCtex)
   Hesperetin 3-O-Glucuronide (Aglycone Of Hesperidin) [extracellular space] <=> Hesperetin 3-O-Glucuronide (Aglycone Of Hesperidin) [periplasm]

576. Glucuronate transport in via proton symport Hesperetin 3-O-Glucuronide (Aglycone Of Hesperidin), periplasmatic (HST_3_GLCt2pp)
   H+ [periplasm] + Hesperetin 3-O-Glucuronide (Aglycone Of Hesperidin) [periplasm] => H+ [cytosol] + Hesperetin 3-O-Glucuronide (Aglycone Of Hesperidin) [cytosol]

577. beta-glucuronidase reaction product export Hesperetin 3-O-Glucuronide (Aglycone Of Hesperidin), periplasmatic (HST_3_GLCtepp)
   Hesperetin 3-O-Glucuronide (Aglycone Of Hesperidin) [cytosol] => Hesperetin 3-O-Glucuronide (Aglycone Of Hesperidin) [periplasm]

578. beta-glucuronidase reaction product export Hesperetin 3-O-Sulfate, periplasmatic (HST_3_Stepp)
   Hesperetin 3-O-Sulfate [cytosol] => Hesperetin 3-O-Sulfate [periplasm]

579. Hesperetin 3-O-Sulfate diffusion extracellular to periplasm (HST_3_Stex)
   Hesperetin 3-O-Sulfate [extracellular space] <=> Hesperetin 3-O-Sulfate [periplasm]

580. Hesperetin 7-O-Glucuronide 3-Sulfate diffusion extracellular to periplasm (HST_7GLC_3Stex)
   Hesperetin 7-O-Glucuronide 3-Sulfate [extracellular space] <=> Hesperetin 7-O-Glucuronide 3-Sulfate [periplasm]

581. Glucuronate transport in via proton symport Hesperetin 7-O-Glucuronide 3-Sulfate, periplasmatic (HST_7GLC_3St2pp)
   H+ [periplasm] + Hesperetin 7-O-Glucuronide 3-Sulfate [periplasm] => H+ [cytosol] + Hesperetin 7-O-Glucuronide 3-Sulfate [cytosol]

582. Hesperetin 7-O-Glucuronide (Aglycone Of Hesperidin) diffusion extracellular to periplasm (HST_7_GLCtex)
   Hesperetin 7-O-Glucuronide (Aglycone Of Hesperidin) [extracellular space] <=> Hesperetin 7-O-Glucuronide (Aglycone Of Hesperidin) [periplasm]

583. Glucuronate transport in via proton symport Hesperetin 7-O-Glucuronide (Aglycone Of Hesperidin), periplasmatic (HST_7_GLCt2pp)
   H+ [periplasm] + Hesperetin 7-O-Glucuronide (Aglycone Of Hesperidin) [periplasm] => H+ [cytosol] + Hesperetin 7-O-Glucuronide (Aglycone Of Hesperidin) [cytosol]

584. beta-glucuronidase reaction product export Hesperetin 7-O-Glucuronide (Aglycone Of Hesperidin), periplasmatic (HST_7_GLCtepp)
   Hesperetin 7-O-Glucuronide (Aglycone Of Hesperidin) [cytosol] => Hesperetin 7-O-Glucuronide (Aglycone Of Hesperidin) [periplasm]

585. beta-glucuronidase reaction product export Hesperetin 7-O-Sulfate, periplasmatic (HST_7_Stepp)
   Hesperetin 7-O-Sulfate [cytosol] => Hesperetin 7-O-Sulfate [periplasm]

586. Hesperetin 7-O-Sulfate diffusion extracellular to periplasm (HST_7_Stex)
   Hesperetin 7-O-Sulfate [extracellular space] <=> Hesperetin 7-O-Sulfate [periplasm]

587. beta-glucuronidase reaction product export Hesperetin, periplasmatic (HSTtepp)
   Hesperetin [cytosol] => Hesperetin [periplasm]

588. Hesperetin diffusion extracellular to periplasm (HSTtex)
   Hesperetin [extracellular space] <=> Hesperetin [periplasm]

589. Hypoxanthine diffusion extracellular to periplasm (HXANtex)
   Hypoxanthine [extracellular space] <=> Hypoxanthine [periplasm]

590. Hypoxanthine transport irreversible, periplasmatic (HYXNtipp)
   Hypoxanthine [periplasm] => Hypoxanthine [cytosol]

591. proton diffusion extracellular to periplasm (Htex)
   H+ [extracellular space] <=> H+ [periplasm]

592. ibuprofen acyl glucuronide diffusion extracellular to periplasm (IBUPGLUCtex)
   ibuprofen acyl glucuronide [extracellular space] <=> ibuprofen acyl glucuronide [periplasm]

593. Glucuronate transport in via proton symport ibuprofen acyl glucuronide, periplasmatic (IBUPGLUCt2pp)
   H+ [periplasm] + ibuprofen acyl glucuronide [periplasm] => H+ [cytosol] + ibuprofen acyl glucuronide [cytosol]

594. beta-glucuronidase reaction product export ibuprofen-S, periplasmatic (IBUP_Stepp)
   ibuprofen-S [cytosol] => ibuprofen-S [periplasm]

595. ibuprofen-S diffusion extracellular to periplasm (IBUP_Stex)
   ibuprofen-S [extracellular space] <=> ibuprofen-S [periplasm]

596. L-isoleucine diffusion extracellular to periplasm (ILE_Ltex)
   L-isoleucine [extracellular space] <=> L-isoleucine [periplasm]

597. L-isoleucine transport via ABC system, periplasmatic (ILEabcpp)
   ATP [cytosol] + H2O [cytosol] + L-isoleucine [periplasm] => ADP [cytosol] + H+ [cytosol] + L-isoleucine [cytosol] + phosphate [cytosol]

598. L-isoleucine reversible transport via proton symport, periplasmatic (ILEt2rpp)
   H+ [periplasm] + L-isoleucine [periplasm] <=> H+ [cytosol] + L-isoleucine [cytosol]

599. Indomethacin Glucuronide diffusion extracellular to periplasm (IMN_GLCtex)
   Indomethacin Glucuronide [extracellular space] <=> Indomethacin Glucuronide [periplasm]

600. Glucuronate transport in via proton symport Indomethacin Glucuronide, periplasmatic (IMN_GLCt2pp)
   H+ [periplasm] + Indomethacin Glucuronide [periplasm] => H+ [cytosol] + Indomethacin Glucuronide [cytosol]

601. beta-glucuronidase reaction product export Indomethacin, periplasmatic (IMNtepp)
   Indomethacin [cytosol] => Indomethacin [periplasm]

602. Indomethacin diffusion extracellular to periplasm (IMNtex)
   Indomethacin [extracellular space] <=> Indomethacin [periplasm]

603. Indole diffusion extracellular to periplasm (INDOLEtex)
   Indole [extracellular space] <=> Indole [periplasm]

604. Indole transport via proton symport, reversible, periplasmatic (INDOLEt2rpp)
   H+ [periplasm] + Indole [periplasm] <=> H+ [cytosol] + Indole [cytosol]

605. Inosine diffusion extracellular to periplasm (INStex)
   Inosine [extracellular space] <=> Inosine [periplasm]

606. Inosine Transport in via Proton Symport, Reversible, periplasmatic (INSt2pp)
   H+ [periplasm] + Inosine [periplasm] <=> H+ [cytosol] + Inosine [cytosol]

607. Indanyl Glucuronide M1 diffusion extracellular to periplasm (INV_M1tex)
   Indanyl Glucuronide M1 [extracellular space] <=> Indanyl Glucuronide M1 [periplasm]

608. Glucuronate transport in via proton symport Indanyl Glucuronide M1, periplasmatic (INV_M1t2pp)
   H+ [periplasm] + Indanyl Glucuronide M1 [periplasm] => H+ [cytosol] + Indanyl Glucuronide M1 [cytosol]

609. beta-glucuronidase reaction product export Indinavir, periplasmatic (INVtepp)
   Indinavir [cytosol] => Indinavir [periplasm]

610. Indinavir diffusion extracellular to periplasm (INVtex)
   Indinavir [extracellular space] <=> Indinavir [periplasm]

611. Isethionic acid diffusion extracellular to periplasm (ISETACtex)
   Isethionic acid [extracellular space] <=> Isethionic acid [periplasm]

612. isethionate transport via ABC system, periplasmatic (ISETACabcpp)
   ATP [cytosol] + H2O [cytosol] + Isethionic acid [periplasm] => ADP [cytosol] + H+ [cytosol] + Isethionic acid [cytosol] + phosphate [cytosol]

613. Isosorbide 5-Mononitrate 2-Beta-D-Glucuronide diffusion extracellular to periplasm (ISOSORBIDE_5MN_GLCtex)
   Isosorbide 5-Mononitrate 2-Beta-D-Glucuronide [extracellular space] <=> Isosorbide 5-Mononitrate 2-Beta-D-Glucuronide [periplasm]

614. Glucuronate transport in via proton symport Isosorbide 5-Mononitrate 2-Beta-D-Glucuronide, periplasmatic (ISOSORBIDE_5MN_GLCt2pp)
   H+ [periplasm] + Isosorbide 5-Mononitrate 2-Beta-D-Glucuronide [periplasm] => H+ [cytosol] + Isosorbide 5-Mononitrate 2-Beta-D-Glucuronide [cytosol]

615. beta-glucuronidase reaction product export Isosorbide 5-Mononitrate, periplasmatic (ISOSORBIDE_5MNtepp)
   Isosorbide 5-Mononitrate [cytosol] => Isosorbide 5-Mononitrate [periplasm]

616. Isosorbide 5-Mononitrate  diffusion extracellular to periplasm (ISOSORBIDE_5MNtex)
   Isosorbide 5-Mononitrate [extracellular space] <=> Isosorbide 5-Mononitrate [periplasm]

617. Ketoprofen Glucuronide diffusion extracellular to periplasm (KPROFEN_GLCtex)
   Ketoprofen Glucuronide [extracellular space] <=> Ketoprofen Glucuronide [periplasm]

618. Glucuronate transport in via proton symport Ketoprofen Glucuronide, periplasmatic (KPROFEN_GLCt2pp)
   H+ [periplasm] + Ketoprofen Glucuronide [periplasm] => H+ [cytosol] + Ketoprofen Glucuronide [cytosol]

619. beta-glucuronidase reaction product export Ketoprofen (2-(3-Benzoylphenyl)Propionic Acid), periplasmatic (KPROFENtepp)
   Ketoprofen (2-(3-Benzoylphenyl)Propionic Acid) [cytosol] => Ketoprofen (2-(3-Benzoylphenyl)Propionic Acid) [periplasm]